One subsystem of Lactobacillus casei strain Z11 (Tjmoutinho/Lactobacillus), a genome-scale metabolic model of Lacticaseibacillus casei: 14 reactions and 3 genes.
The model file names no subsystems; reactions are grouped by the subsystem or pathway that their identifiers have in BiGG, VMH, KEGG or MetaCyc, so a group may be only a fragment of its pathway.

1. L-Glutamate:tRNA(Glu) ligase (AMP-forming), EC 6.1.1.17, 6.1.1.24
   ATP + L-Glutamate + tRNA-Glu → PPi + AMP + H+ + L-Glutamyl-tRNA-Glu  (cytosol)
   Genes: 1582__SBML_DOTNSBML_DOT__peg_._2523

2. Coproporphyrinogen:oxygen oxidoreductase(decarboxylating), EC 1.3.3.3
   O2 + 2 H+ + CoproporphyrinogenIII ⇌ 2 H2O + 2 CO2 + ProtoporphyrinogenIX  (cytosol)
   Genes: 1582__SBML_DOTNSBML_DOT__peg_._1399

3. protoheme ferro-lyase (protoporphyrin-forming), EC 4.99.1.1
   Protoporphyrin + Fe2+ ⇌ Heme + 2 H+  (cytosol)
   Genes: 1582__SBML_DOTNSBML_DOT__peg_._1088

4. Protoporphyrinogen-IX:oxygen oxidoreductase, EC 1.3.3.4
   6 H2O + 2 Protoporphyrin → 3 O2 + 2 ProtoporphyrinogenIX  (cytosol)

5. Uroporphyrinogen-III carboxy-lyase, EC 4.1.1.37
   4 CO2 + CoproporphyrinogenIII → 4 H+ + UroporphyrinogenIII  (cytosol)

6. S-Adenosyl-L-methionine:uroporphyrin-III C-methyltransferase, EC 2.1.1.107
   2 S-Adenosyl-L-methionine + UroporphyrinogenIII → 2 S-Adenosyl-homocysteine + H+ + Precorrin 2  (cytosol)

7. S-Adenosyl-L-methionine:uroporphyrin-III C-methyltransferase, EC 1.3.1.76
   NAD + Precorrin 2 → NADH + 2 H+ + Sirohydrochlorin  (cytosol)

8. S-Adenosyl-L-methionine:uroporphyrin-III C-methyltransferase, EC 4.99.1.4
   Sirohydrochlorin + Fe2+ → 2 H+ + Siroheme  (cytosol)

9. ATP:cobinamide Cobeta-adenosyltransferase, EC 2.5.1.17
   ATP + H+ + Cobinamide → Triphosphate + Adenosyl cobinamide  (cytosol)

10. rxn04413, EC 2.7.1.156
   GTP + Adenosyl cobinamide → GDP + H+ + Adenosyl cobinamide phosphate  (cytosol)

11. Adenosyl cobinamide phosphate guanyltransferase, EC 2.7.7.62
   GTP + Adenosyl cobinamide phosphate → PPi + H+ + Adenosylcobinamide-GDP  (cytosol)

12. Adenosylcobalamin 5'-phosphate synthase, EC 2.7.8.26
   alpha-Ribazole + Adenosylcobinamide-GDP → H+ + GMP + Calomide  (cytosol)

13. Nicotinate-nucleotide:dimethylbenzimidazole phospho-D-ribosyltransferase, EC 2.4.2.21
   Nicotinate ribonucleotide + Dimethylbenzimidazole → H+ + Niacin + alpha-Ribazole 5'-phosphate  (cytosol)

14. alpha-ribazole 5-phosphate phosphatase, EC 3.1.3.73
   H2O + alpha-Ribazole 5'-phosphate → Phosphate + alpha-Ribazole  (cytosol)

Subsystem: Porphyrin and chlorophyll metabolism